One subsystem of Gut microbiome atlas model msp_1070, a genome-scale metabolic model of [Butyricicoccus] pullicaecorum (metagenomic species pangenome msp_1070): 3 reactions.
The model file names no subsystems; reactions are grouped by the subsystem or pathway that their identifiers have in BiGG, VMH, KEGG or MetaCyc, so a group may be only a fragment of its pathway.

1. Selenomethionine methanethiol-lyase (deaminating), EC 4.4.1.11
   H2O + Selenomethionine <-> NH3 + 2-Oxobutyrate + Methaneselenol  (cytosol)

2. Hydrogen selenide:NADP+ oxidoreductase, EC 1.8.1.-
   3 NADPH + 3 H+ + Selenite -> 3 H2O + 3 NADP + Selenide  (cytosol)

3. ATP:selenide, water phosphotransferase, EC 2.7.9.3
   H2O + ATP + Selenide <-> Phosphate + AMP + 2 H+ + Selenophosphate  (cytosol)

Subsystem: Selenocompound metabolism